One subsystem of blankName (saracardoso/Metabolic_Models), a genome-scale metabolic model of Homo sapiens: 455 reactions and 65 genes (part 2 of 3).

reaction | equation | compartment | EC | gene rule | PMID
Fatty Acid Beta Oxidation (C14->C14Oh), Mitochondrial | FAD + H2O + myristoyl-CoA => (S)-3-hydroxytetradecanoyl-CoA + FADH2 | mitochondria | - | ACADVL and HADHA | 11427448
Transport of (S)-3-Hydroxytetradecanoyl Coenzyme A from Mitochondria into the Cytosol | (S)-3-hydroxytetradecanoyl-CoA [mitochondria] <=> (S)-3-hydroxytetradecanoyl-CoA [cytosol] | several | - | DBI | 20511713, 11859412, 16908521, 8001684
Fatty Acid Beta Oxidation (C16->C16Oh), Mitochondrial | FAD + H2O + palmitoyl-CoA => FADH2 + 3-Hydroxyhexadecanoyl Coenzyme A | mitochondria | - | ACADVL and HADHA | 9510849, 10657369
Transport of 3-Hydroxyhexadecanoylcoa from Mitochondria into the Cytosol | 3-Hydroxyhexadecanoyl Coenzyme A [mitochondria] <=> 3-Hydroxyhexadecanoyl Coenzyme A [cytosol] | several | - | DBI | 20511713, 11859412, 16908521, 8001684
Fatty Acid Beta Oxidation (C18->C18Oh), Mitochondrial | FAD + H2O + stearoyl-CoA => FADH2 + (S)-3-Hydroxyoctadecanoyl Coenzyme A | mitochondria | - | ACADVL and HADHA | 11751554
Transport of (S)-3-Hydroxyoctadecanoyl Coenzyme A from Mitochondria into the Cytosol | (S)-3-Hydroxyoctadecanoyl Coenzyme A [mitochondria] <=> (S)-3-Hydroxyoctadecanoyl Coenzyme A [cytosol] | several | - | DBI | 20511713, 11859412, 16908521, 8001684
Beta Oxidation of Fatty Acid | CoA + dihomo-gamma-linolenoyl-CoA + FAD + H2O + NAD+ => acetyl-CoA + FADH2 + gamma-linolenoyl-CoA + H+ + NADH | mitochondria | 4.2.1.74 | ACADM or ACADS | -
Beta Oxidation of Fatty Acid | 5 CoA + gamma-linolenoyl-CoA + 5 H2O + 5 NAD+ + 2 O2 => 5 acetyl-CoA + 5 H+ + 2 H2O2 + 5 NADH + octanoyl-CoA | mitochondria | 4.2.1.74 | ACADM or ACADS | -
Fatty Acid Beta Oxidation (C18:3->C16:3), Mitochondrial | CoA + FAD + gamma-linolenoyl-CoA + H2O + NAD+ => acetyl-CoA + FADH2 + H+ + NADH + 4,7,10-Hexadecatrienoyl Coenzyme A | mitochondria | - | ACADVL and HADHA and HADHB | 20195903, 20490924, 17143551
Fatty Acid Beta Oxidation (C16:3->C16:4), Mitochondrial | FAD + 4,7,10-Hexadecatrienoyl Coenzyme A => FADH2 + 2,4,7,10-Hexadecatetraenoyl Coenzyme A | mitochondria | - | ACADVL | 17374501
Fatty Acid Beta Oxidation (C16:4->C16:3), Mitochondrial | H+ + NADPH + 2,4,7,10-Hexadecatetraenoyl Coenzyme A => NADP+ + 3,7,10-Hexadecatrienoyl Coenzyme A | mitochondria | - | DECR1 | 7818482
Isomerization (C16:3), Mitochondrial | 3,7,10-Hexadecatrienoyl Coenzyme A => 2,7,10-Hexadecatrienoyl Coenzyme A | mitochondria | - | ECI1 | 15351645
Fatty Acid Beta Oxidation (C16:3->C14:2), Mitochondrial | CoA + H2O + NAD+ + 2,7,10-Hexadecatrienoyl Coenzyme A => acetyl-CoA + H+ + NADH + 5,8-Tetradecadienoyl Coenzyme A | mitochondria | - | HADHA and HADHB | 20195903, 20490924, 17143551
Fatty Acid Beta Oxidation (C14:2->C12:2), Mitochondrial | CoA + FAD + H2O + NAD+ + 5,8-Tetradecadienoyl Coenzyme A => acetyl-CoA + FADH2 + H+ + NADH + 3,6-Dodecadienoyl Coenzyme A | mitochondria | - | ACADVL and HADHA and HADHB | 20195903, 20490924, 17143551
Isomerization (C12:2), Mitochondrial | 3,6-Dodecadienoyl Coenzyme A => 2,6-Dodecadienoyl Coenzyme A | mitochondria | - | ECI1 | 15351645
Fatty Acid Beta Oxidation (C12:2->C10:1), Mitochondrial | CoA + H2O + NAD+ + 2,6-Dodecadienoyl Coenzyme A => 4-cis-decenoyl-CoA + acetyl-CoA + H+ + NADH | mitochondria | - | ECHS1 and HADH and ACAA2 | 20195903, 20490924, 17143551
Acyl Coenzyme A Oxidase | 4-cis-decenoyl-CoA + O2 => 2-trans-4-cis-decadienoyl-CoA + H2O2 | mitochondria | 1.3.3.6 | ACOX1 | 11356164, 7775433 Closed in the default model.
Reduction (C10:2->C10:1), Mitochondrial | 2-trans-4-cis-decadienoyl-CoA + H+ + NADPH => NADP+ + trans-3-decenoyl-CoA | mitochondria | - | DECR1 | 7818482
Beta Oxidation Fatty Acid | (8Z,11Z,14Z,17Z)-eicosatetraenoyl-CoA + CoA + FAD + H2O + NAD+ => (6Z,9Z,12Z,15Z)-octadecatetraenoyl-CoA + acetyl-CoA + FADH2 + H+ + NADH | mitochondria | 4.2.1.74 | ACADM or ACADS | -
Beta Oxidation of Fatty Acid | (6Z,9Z,12Z,15Z)-octadecatetraenoyl-CoA + 5 CoA + FAD + 5 H2O + 5 NAD+ => 5 acetyl-CoA + FADH2 + 5 H+ + 5 NADH + octanoyl-CoA | mitochondria | 4.2.1.74 | ACADM or ACADS | -
Fatty Acid Beta Oxidation (C18:4->C16:4), Mitochondrial | (6Z,9Z,12Z,15Z)-octadecatetraenoyl-CoA + CoA + FAD + H2O + NAD+ => acetyl-CoA + FADH2 + H+ + NADH + 4,7,10,13-Hexadecatetraenoyl Coenzyme A | mitochondria | - | ACADVL and HADHA and HADHB | 20195903, 20490924, 17143551
Fatty Acid Beta Oxidation (C16:4->C16:5), Mitochondrial | FAD + 4,7,10,13-Hexadecatetraenoyl Coenzyme A => FADH2 + 2,4,7,10,13-Hexadecapentaenoyl Coenzyme A | mitochondria | - | ACADVL | 17374501
Fatty Acid Beta Oxidation (C16:5->C16:4), Mitochondrial | H+ + NADPH + 2,4,7,10,13-Hexadecapentaenoyl Coenzyme A => NADP+ + 3,7,10,13-Hexadecatetraenoyl Coenzyme A | mitochondria | - | DECR1 | 7818482
Isomerization (C16:4), Mitochondrial | 3,7,10,13-Hexadecatetraenoyl Coenzyme A => 2,7,10,13-Hexadecatetraenoyl Coenzyme A | mitochondria | - | ECI1 | 15351645
Fatty Acid Beta Oxidation (C16:4->C14:3), Mitochondrial | CoA + H2O + NAD+ + 2,7,10,13-Hexadecatetraenoyl Coenzyme A => acetyl-CoA + H+ + NADH + 5,8,11-Tetradecatrienoyl Coenzyme A | mitochondria | - | HADHA and HADHB | 20195903, 20490924, 17143551
Beta Oxidation of Long Chain Fatty Acid | (7Z,10Z,13Z,16Z)-docosatetraenoyl-CoA + CoA + FAD + H2O + NAD+ => acetyl-CoA + arachidonyl-CoA + FADH2 + H+ + NADH | mitochondria | 4.2.1.74 | ACADM or ACADS | -
Beta Oxidation of Long Chain Fatty Acid | arachidonyl-CoA + 9 CoA + 5 FAD + 9 H2O + 9 NAD+ => 10 acetyl-CoA + 5 FADH2 + 9 H+ + 9 NADH | mitochondria | 1.3.99.3 | ACADM or ACADS | 2565344, 3035565
Beta Oxidation of Long Chain Fatty Acid | (4Z,7Z,10Z,13Z,16Z)-docosapentaenoyl-CoA + CoA + H2O + NAD+ + O2 => (5Z,8Z,11Z,14Z,17Z)-eicosapentaenoyl-CoA + acetyl-CoA + H+ + H2O2 + NADH | mitochondria | 4.2.1.74 | ACADM or ACADS | -
Beta Oxidation of Fatty Acid | (5Z,8Z,11Z,14Z,17Z)-eicosapentaenoyl-CoA + CoA + H2O + NAD+ => (6Z,9Z,12Z,15Z)-octadecatetraenoyl-CoA + acetyl-CoA + H+ + NADH | mitochondria | 4.2.1.74 | ACADM or ACADS | -
Beta Oxidation of Long Chain Fatty Acid | (4Z,7Z,10Z,13Z,16Z,19Z)-docosahexaenoyl-CoA + CoA + H2O + NAD+ => (5Z,8Z,11Z,14Z,17Z)-eicosapentaenoyl-CoA + acetyl-CoA + H+ + NADH | mitochondria | 4.2.1.74 | ACADM or ACADS | 2565344, 3035565
Beta Oxidation of Long Chain Fatty Acid | (15Z)-tetracosenoyl-CoA + 3 CoA + 3 H2O + 3 NAD+ + 3 O2 => 3 acetyl-CoA + 3 H+ + 3 H2O2 + 3 NADH + oleoyl-CoA | peroxisome | 4.2.1.74 | (ACAA1 and HSD17B4 and ACOX1) or (ACAA1 and EHHADH and ACOX1) | -
Acetyl Coenzyme A C-Acyltransferase | 3-oxo-all-cis-6,9,12,15,18-tetracosapentaenoyl-CoA + CoA + 2 H+ <=> acetyl-CoA + (7Z,10Z,13Z,16Z)-docosatetraenoyl-CoA | peroxisome | 2.3.1.16 | ACAA1 | 11734209
Beta Oxidation of Long Chain Fatty Acid | CoA + H2O + NAD+ + O2 + (7Z,10Z,13Z,16Z)-docosatetraenoyl-CoA => acetyl-CoA + arachidonyl-CoA + H+ + H2O2 + NADH | peroxisome | 4.2.1.74 | (ACAA1 and HSD17B4 and ACOX1) or (ACAA1 and EHHADH and ACOX1) | -
Palmitoyl Coenzyme A:L-Carnitine O-Palmitoyltransferase | arachidonyl-CoA + L-carnitine => CoA + arachidonyl-carnitine | peroxisome | 2.3.1.21 | CPT1A and CPT2 | 1735445, 1988962, 2355017, 6361812, 7892212
Beta Oxidation of Long Chain Fatty Acid | (9Z,12Z,15Z,18Z)-tetracosatetraenoyl-CoA + CoA + H2O + NAD+ + O2 => acetyl-CoA + H+ + H2O2 + NADH + (7Z,10Z,13Z,16Z)-docosatetraenoyl-CoA | peroxisome | 4.2.1.74 | (ACAA1 and HSD17B4 and ACOX1) or (ACAA1 and EHHADH and ACOX1) | -
Beta Oxidation of Long Chain Fatty Acid | (9Z,12Z,15Z,18Z,21Z)-tetracosapentaenoyl-CoA + CoA + H2O + NAD+ + O2 => acetyl-CoA + H+ + H2O2 + NADH + (7Z,10Z,13Z,16Z,19Z)-docosapentaenoyl-CoA | peroxisome | 4.2.1.74 | (ACAA1 and HSD17B4 and ACOX1) or (ACAA1 and EHHADH and ACOX1) | -
Beta Oxidation of Long Chain Fatty Acid | (6Z,9Z,12Z,15Z,18Z)-tetracosapentaenoyl-CoA + CoA + H2O + NAD+ + O2 => (4Z,7Z,10Z,13Z,16Z)-docosapentaenoyl-CoA + acetyl-CoA + H+ + H2O2 + NADH | peroxisome | 4.2.1.74 | (ACAA1 and HSD17B4 and ACOX1) or (ACAA1 and EHHADH and ACOX1) | -
Beta Oxidation of Long Chain Fatty Acid | (4Z,7Z,10Z,13Z,16Z)-docosapentaenoyl-CoA + CoA + H2O + NAD+ + O2 => acetyl-CoA + H+ + H2O2 + NADH + (5Z,8Z,11Z,14Z,17Z)-eicosapentaenoyl-CoA | peroxisome | 4.2.1.74 | (ACAA1 and HSD17B4 and ACOX1) or (ACAA1 and EHHADH and ACOX1) | -
Beta Oxidation of Long Chain Fatty Acid | CoA + H2O + NAD+ + (5Z,8Z,11Z,14Z,17Z)-eicosapentaenoyl-CoA => acetyl-CoA + H+ + NADH + (6Z,9Z,12Z,15Z)-octadecatetraenoyl-CoA | peroxisome | 4.2.1.74 | (ACAA1 and EHHADH and ACOX1) or (ACAA1 and HSD17B4 and ACOX1) | -
Beta Oxidation of Long Chain Fatty Acid | 5 CoA + 5 H2O + 5 NAD+ + O2 + (6Z,9Z,12Z,15Z)-octadecatetraenoyl-CoA => 5 acetyl-CoA + 5 H+ + H2O2 + 5 NADH + octanoyl-CoA | peroxisome | 4.2.1.74 | (ACAA1 and HSD17B4 and ACOX1) or (ACAA1 and EHHADH and ACOX1) | -
Fatty Acid Beta Oxidation (C8->C6), Peroxisomal | CoA + H2O + NAD+ + O2 + octanoyl-CoA => acetyl-CoA + H+ + H2O2 + hexanoyl-CoA + NADH | peroxisome | - | ACAA1 and EHHADH and HSD17B4 and ACOX1 | 11411544
Fatty Acid Beta Oxidation (C6->C4), Peroxisomal | CoA + H2O + hexanoyl-CoA + NAD+ + O2 => acetyl-CoA + butyryl-CoA + H+ + H2O2 + NADH | peroxisome | - | ACAA1 and EHHADH and HSD17B4 and ACOX1 | 11356164
Acylcoa Hydrolase, Peroxisome | H2O + hexanoyl-CoA => CoA + H+ + Hexanoate (N-C6:0) | peroxisome | - | - | - Closed in the default model.
Fatty Acid Beta Oxidation (C18:4->C16:4), Peroxisomal | CoA + H2O + NAD+ + O2 + (6Z,9Z,12Z,15Z)-octadecatetraenoyl-CoA => acetyl-CoA + H+ + H2O2 + NADH + 4,7,10,13-Hexadecatetraenoyl Coenzyme A | peroxisome | - | ACAA1 and EHHADH and HSD17B4 and ACOX1 | 20558530
Fatty Acid Beta Oxidation (C16:4->C16:5), Peroxisomal | O2 + 4,7,10,13-Hexadecatetraenoyl Coenzyme A => H2O2 + 2,4,7,10,13-Hexadecapentaenoyl Coenzyme A | peroxisome | - | ACOX1 | 18536048, 17458872
Fatty Acid Beta Oxidation (C16:5->C16:4), Peroxisomal | H+ + NADPH + 2,4,7,10,13-Hexadecapentaenoyl Coenzyme A => NADP+ + 3,7,10,13-Hexadecatetraenoyl Coenzyme A | peroxisome | - | DECR2 | 11514237
Isomerization (C16:4), Peroxisomal | 3,7,10,13-Hexadecatetraenoyl Coenzyme A => 2,7,10,13-Hexadecatetraenoyl Coenzyme A | peroxisome | - | EHHADH or ECI2 | 1495956, 2303409, 10419495, 3582650
Fatty Acid Beta Oxidation (C16:4->C14:3), Peroxisomal | CoA + H2O + NAD+ + 2,7,10,13-Hexadecatetraenoyl Coenzyme A => acetyl-CoA + H+ + NADH + 5,8,11-Tetradecatrienoyl Coenzyme A | peroxisome | - | ACAA1 and EHHADH and HSD17B4 | 7876265, 20558530
Fatty Acid Beta Oxidation (C14:3->C12:3), Peroxisomal | CoA + H2O + NAD+ + O2 + 5,8,11-Tetradecatrienoyl Coenzyme A => acetyl-CoA + H+ + H2O2 + NADH + 3,6,9-Dodecatrienoyl Coenzyme A | peroxisome | - | ACAA1 and EHHADH and HSD17B4 and ACOX1 | 20558530
Isomerization (C12:3), Peroxisomal | 3,6,9-Dodecatrienoyl Coenzyme A => 2,6,9-Dodecatrienoyl Coenzyme A | peroxisome | - | EHHADH or ECI2 | 1495956, 2303409, 10419495, 3582650
Fatty Acid Beta Oxidation (C12:3->C10:2), Peroxisomal | CoA + H2O + NAD+ + 2,6,9-Dodecatrienoyl Coenzyme A => acetyl-CoA + H+ + NADH + 4,7-Decadienoyl Coenzyme A | peroxisome | - | ACAA1 and EHHADH and HSD17B4 | 20558530, 20064629
Fatty Acid Beta Oxidation (C10:2->C10:3), Peroxisomal | O2 + 4,7-Decadienoyl Coenzyme A => H2O2 + 2,4,7-Decatrienoyl Coenzyme A | peroxisome | - | ACOX1 | 18536048, 17458872
Fatty Acid Beta Oxidation (C10:3->C10:2), Peroxisomal | H+ + NADPH + 2,4,7-Decatrienoyl Coenzyme A => NADP+ + 3,7-Decadienoyl Coenzyme A | peroxisome | - | DECR2 | 11514237
Isomerization (C10:2), Peroxisomal | 3,7-Decadienoyl Coenzyme A => 2,7-Decadienoyl Coenzyme A | peroxisome | - | EHHADH or ECI2 | 1495956, 2303409, 10419495, 3582650
Fatty Acid Beta Oxidation (C10:2->C8:1), Peroxisomal | CoA + H2O + NAD+ + 2,7-Decadienoyl Coenzyme A => acetyl-CoA + H+ + NADH + 5-Octenoyl Coenzyme A | peroxisome | - | ACAA1 and EHHADH and HSD17B4 | 20558530
Fatty Acid Beta Oxidation (C8:1->C6:1), Peroxisomal | CoA + H2O + NAD+ + O2 + 5-Octenoyl Coenzyme A => acetyl-CoA + H+ + H2O2 + NADH + 3-Hexenoyl Coenzyme A | peroxisome | - | ACAA1 and EHHADH and HSD17B4 and ACOX1 | 20558530
Isomerization (C6:1), Peroxisomal | 3-Hexenoyl Coenzyme A => (2E)-hexenoyl-CoA | peroxisome | - | EHHADH or ECI2 | 1495956, 2303409, 10419495, 3582650
Fatty Acid Beta Oxidation (C6:1->C4:0), Peroxisomal | (2E)-hexenoyl-CoA + CoA + H2O + NAD+ => acetyl-CoA + butyryl-CoA + H+ + NADH | peroxisome | - | ACAA1 and EHHADH and HSD17B4 | 20064629
Fatty Acid Beta Oxidation (C22:5->C22:6), Peroxisomal | (4Z,7Z,10Z,13Z,16Z)-docosapentaenoyl-CoA + O2 => H2O2 + 2,4,7,10,13,16-Docosahexenoyl Coenzyme A | peroxisome | - | ACOX1 | 18536048, 17458872
Fatty Acid Beta Oxidation (C22:6->C22:5), Peroxisomal | H+ + NADPH + 2,4,7,10,13,16-Docosahexenoyl Coenzyme A => NADP+ + 3,7,10,13,16-Docosapentenoyl Coenzyme A | peroxisome | - | DECR2 | 11514237
Isomerization (C22:5), Peroxisomal | 3,7,10,13,16-Docosapentenoyl Coenzyme A => 2,7,10,13,16-Docosapentenoyl Coenzyme A | peroxisome | - | EHHADH or ECI2 | 1495956, 2303409, 10419495, 3582650
Fatty Acid Beta Oxidation (C22:5->C20:4), Peroxisomal | CoA + H2O + NAD+ + 2,7,10,13,16-Docosapentenoyl Coenzyme A => acetyl-CoA + H+ + NADH + 5,8,11,14-Eicosatetraenoyl Coenzyme A | peroxisome | - | ACAA1 and EHHADH and HSD17B4 | 20064629
Fatty Acid Beta Oxidation (C20:4->C20:5), Peroxisomal | O2 + 5,8,11,14-Eicosatetraenoyl Coenzyme A => H2O2 + 2,5,8,11,14-Eicosapentaenoyl Coenzyme A | peroxisome | - | ACOX1 | 18536048, 17458872
Fatty Acid Beta Oxidation (C20:5->C18:4), Peroxisomal | CoA + H2O + NAD+ + 2,5,8,11,14-Eicosapentaenoyl Coenzyme A => acetyl-CoA + H+ + NADH + 3,6,9,12-Octadecatetraenoyl Coenzyme A | peroxisome | - | ACAA1 and EHHADH and HSD17B4 | 20064629
Isomerization (C18:4), Peroxisomal | 3,6,9,12-Octadecatetraenoyl Coenzyme A => 2,6,9,12-Octadecatetraenoyl Coenzyme A | peroxisome | - | EHHADH or ECI2 | 1495956, 2303409, 10419495, 3582650
Fatty Acid Beta Oxidation (C18:4->C16:3), Peroxisomal | CoA + H2O + NAD+ + 2,6,9,12-Octadecatetraenoyl Coenzyme A => acetyl-CoA + H+ + NADH + 4,7,10-Hexadecatrienoyl Coenzyme A | peroxisome | - | ACAA1 and EHHADH and HSD17B4 | 20064629
Fatty Acid Beta Oxidation (C16:3->C16:4), Peroxisomal | O2 + 4,7,10-Hexadecatrienoyl Coenzyme A => H2O2 + 2,4,7,10-Hexadecatetraenoyl Coenzyme A | peroxisome | - | ACOX1 | 18536048, 17458872
Fatty Acid Beta Oxidation (C16:4->C16:3), Peroxisomal | H+ + NADPH + 2,4,7,10-Hexadecatetraenoyl Coenzyme A => NADP+ + 3,7,10-Hexadecatrienoyl Coenzyme A | peroxisome | - | DECR2 | 11514237
Isomerization (C16:3), Peroxisomal | 3,7,10-Hexadecatrienoyl Coenzyme A => 2,7,10-Hexadecatrienoyl Coenzyme A | peroxisome | - | EHHADH or ECI2 | 1495956, 2303409, 10419495, 3582650
Fatty Acid Beta Oxidation (C16:3->C14:2), Peroxisomal | CoA + H2O + NAD+ + 2,7,10-Hexadecatrienoyl Coenzyme A => acetyl-CoA + H+ + NADH + 5,8-Tetradecadienoyl Coenzyme A | peroxisome | - | ACAA1 and EHHADH and HSD17B4 | 20558530
Fatty Acid Beta Oxidation (C14:2->C12:2), Peroxisomal | CoA + H2O + NAD+ + O2 + 5,8-Tetradecadienoyl Coenzyme A => acetyl-CoA + H+ + H2O2 + NADH + 3,6-Dodecadienoyl Coenzyme A | peroxisome | - | ACAA1 and EHHADH and HSD17B4 and ACOX1 | 20558530
Isomerization (C12:2), Peroxisomal | 3,6-Dodecadienoyl Coenzyme A => 2,6-Dodecadienoyl Coenzyme A | peroxisome | - | EHHADH or ECI2 | 1495956, 2303409, 10419495, 3582650
Fatty Acid Beta Oxidation (C12:2->C10:1), Peroxisomal | CoA + H2O + NAD+ + 2,6-Dodecadienoyl Coenzyme A => 4-cis-decenoyl-CoA + acetyl-CoA + H+ + NADH | peroxisome | - | ACAA1 and EHHADH and HSD17B4 | 20558530
RE1519X | 4-cis-decenoyl-CoA + FAD => 2-trans-4-cis-decadienoyl-CoA + FADH2 | peroxisome | 1.3.99.13 | ACOX3 or ACOX1 | 10407780, 11356167, 8973539 Closed in the default model.
Fatty Acid Beta Oxidation (C10:2->C10:1), Peroxisomal | 2-trans-4-cis-decadienoyl-CoA + H+ + NADPH => NADP+ + trans-3-decenoyl-CoA | peroxisome | - | DECR2 | 11514237 Closed in the default model.
Fatty Acid Beta Oxidation (C10:1->C10:2), Peroxisomal | 4-cis-decenoyl-CoA + O2 => 2-trans-4-cis-decadienoyl-CoA + H2O2 | peroxisome | - | ACOX1 | 18536048, 17458872 Closed in the default model.
Beta Oxidation of Long Chain Fatty Acid | (6Z,9Z,12Z,15Z,18Z,21Z)-tetracosahexaenoyl-CoA + CoA + H2O + NAD+ + O2 => (4Z,7Z,10Z,13Z,16Z,19Z)-docosahexaenoyl-CoA + acetyl-CoA + H+ + H2O2 + NADH | peroxisome | 4.2.1.74 | (ACAA1 and HSD17B4 and ACOX1) or (ACAA1 and EHHADH and ACOX1) | -
Beta Oxidation of Long Chain Fatty Acid | (4Z,7Z,10Z,13Z,16Z,19Z)-docosahexaenoyl-CoA + CoA + H2O + NAD+ => acetyl-CoA + H+ + NADH + (5Z,8Z,11Z,14Z,17Z)-eicosapentaenoyl-CoA | peroxisome | 4.2.1.74 | (ACAA1 and HSD17B4 and ACOX1) or (ACAA1 and EHHADH and ACOX1) | -
Beta Oxidation of Long Chain Fatty Acid | CoA + H2O + hexacosanoyl-CoA + NAD+ + O2 => acetyl-CoA + H+ + H2O2 + NADH + tetracosanoyl-CoA | peroxisome | 4.2.1.74 | (ACAA1 and HSD17B4 and ACOX1) or (ACAA1 and EHHADH and ACOX1) | -
Beta Oxidation of Long Chain Fatty Acid | 2 CoA + 2 H2O + 2 NAD+ + 2 O2 + tetracosanoyl-CoA => 2 acetyl-CoA + eicosanoyl-CoA + 2 H+ + 2 H2O2 + 2 NADH | peroxisome | 4.2.1.74 | (ACAA1 and HSD17B4 and ACOX1) or (ACAA1 and EHHADH and ACOX1) | -
Beta Oxidation of Long Chain Fatty Acid | CoA + eicosanoyl-CoA + H2O + NAD+ + O2 => acetyl-CoA + H+ + H2O2 + NADH + stearoyl-CoA | peroxisome | 4.2.1.74 | (ACAA1 and HSD17B4 and ACOX1) or (ACAA1 and EHHADH and ACOX1) | -
Beta Oxidation of Long Chain Fatty Acid | CoA + H2O + NAD+ + O2 + stearoyl-CoA => acetyl-CoA + H+ + H2O2 + NADH + palmitoyl-CoA | peroxisome | 2.3.1.16 | (ACAA1 and HSD17B4 and ACOX1) or (ACAA1 and EHHADH and ACOX1) | -
Beta Oxidation of Long Chain Fatty Acid | 4 CoA + 4 H2O + 4 NAD+ + 4 O2 + palmitoyl-CoA => 4 acetyl-CoA + 4 H+ + 4 H2O2 + 4 NADH + octanoyl-CoA | peroxisome | 4.2.1.74 | (ACAA1 and HSD17B4 and ACOX1) or (ACAA1 and EHHADH and ACOX1) | -
Palmitoyl Coenzyme A:L-Carnitine O-Palmitoyltransferase | L-carnitine + palmitoyl-CoA <=> CoA + L-palmitoylcarnitine | peroxisome | 2.3.1.21 | CPT1A and CPT2 | 1735445, 1988962, 2355017, 6361812, 7892212
Fatty Acid Beta Oxidation (C16->C14), Peroxisomal | CoA + H2O + NAD+ + O2 + palmitoyl-CoA => acetyl-CoA + H+ + H2O2 + myristoyl-CoA + NADH | peroxisome | - | ACAA1 and EHHADH and HSD17B4 and ACOX1 | 11411544, 7876265
Fatty Acid Beta Oxidation (C14->C12), Peroxisomal | CoA + H2O + myristoyl-CoA + NAD+ + O2 => acetyl-CoA + H+ + H2O2 + lauroyl-CoA + NADH | peroxisome | - | ACAA1 and EHHADH and HSD17B4 and ACOX1 | 11411544
Fatty Acid Beta Oxidation (C12->C10), Peroxisomal | CoA + H2O + lauroyl-CoA + NAD+ + O2 => acetyl-CoA + decanoyl-CoA + H+ + H2O2 + NADH | peroxisome | - | ACAA1 and EHHADH and HSD17B4 and ACOX1 | 11411544
Fatty Acid Beta Oxidation (C10->C8), Peroxisomal | CoA + decanoyl-CoA + H2O + NAD+ + O2 => acetyl-CoA + H+ + H2O2 + NADH + octanoyl-CoA | peroxisome | - | ACAA1 and EHHADH and HSD17B4 and ACOX1 | 11411544
Fatty Acid Beta Oxidation (C24->C22), Peroxisomal | CoA + H2O + NAD+ + O2 + tetracosanoyl-CoA => acetyl-CoA + docosanoyl-CoA + H+ + H2O2 + NADH | peroxisome | - | ACAA1 and EHHADH and HSD17B4 and ACOX1 | 2117919
Fatty Acid Beta Oxidation (C22->C20), Peroxisomal | CoA + docosanoyl-CoA + H2O + NAD+ + O2 => acetyl-CoA + eicosanoyl-CoA + H+ + H2O2 + NADH | peroxisome | - | ACAA1 and EHHADH and HSD17B4 and ACOX1 | 11124748
Heptadecanoate Transport into the Mitochondria | heptadecanoylcarnitine [cytosol] <=> heptadecanoylcarnitine [mitochondria] | several | 1.1.1.88 | SLC25A20 | 14598172
Lecithin-Cholesterol Acyltransferase | cholesterol + PC-LD pool => cholesterol-ester pool + 2-lysolecithin pool | extracellular | 2.3.1.43 | LCAT | 11435418, 11966470 Closed in the default model.
Transport into the Mitochondria (Carnitine) | (6Z,9Z)-octadecadienoylcarnitine [cytosol] <=> (6Z,9Z)-octadecadienoylcarnitine [mitochondria] | several | 4.4.1.5 | SLC25A20 | -
Transport into the Mitochondria (Carnitine) | linoleic-carnitine [cytosol] <=> linoleic-carnitine [mitochondria] | several | - | SLC25A20 | -
Transport into the Mitochondria (Carnitine) | gamma-linolenoylcarnitine [cytosol] <=> gamma-linolenoylcarnitine [mitochondria] | several | - | SLC25A20 | -
Transport into the Cytosol from Peroxisome (Carnitine) | O-propanoylcarnitine [peroxisome] => O-propanoylcarnitine [cytosol] | several | - | - | 7654220 Closed in the default model.
Transport into the Mitochondria from Cytosol (Carnitine) | O-propanoylcarnitine [cytosol] <=> O-propanoylcarnitine [mitochondria] | several | - | SLC25A20 | 7654220
Pentadecanoate Transport into the Mitochondria | pentadecanoylcarnitine [cytosol] <=> pentadecanoylcarnitine [mitochondria] | several | 4.2.1.17 | SLC25A20 | 14598172
Transport into the Mitochondria (Carnitine) | (6Z,9Z,12Z,15Z)-octadecatetraenoylcarnitine [cytosol] <=> (6Z,9Z,12Z,15Z)-octadecatetraenoylcarnitine [mitochondria] | several | 2.4.99.7 | SLC25A20 | -
Transport into the Mitochondria (Carnitine) | (9Z,12Z,15Z,18Z,21Z)-tetracosapentaenoylcarnitine [cytosol] <=> (9Z,12Z,15Z,18Z,21Z)-tetracosapentaenoylcarnitine [mitochondria] | several | - | SLC25A20 | -
Transport into the Mitochondria (Carnitine) | (6Z,9Z,12Z,15Z,18Z)-tetracosapentaenoylcarnitine [cytosol] <=> (6Z,9Z,12Z,15Z,18Z)-tetracosapentaenoylcarnitine [mitochondria] | several | 3.6.1.15 | SLC25A20 | -
Transport into the Mitochondria (Carnitine) | (9Z,12Z,15Z,18Z)-tetracosatetraenoylcarnitine [cytosol] <=> (9Z,12Z,15Z,18Z)-tetracosatetraenoylcarnitine [mitochondria] | several | - | SLC25A20 | -
Transport into the Mitochondria (Carnitine) | (5Z,8Z,11Z,14Z,17Z)-eicosapentaenoylcarnitine [cytosol] <=> (5Z,8Z,11Z,14Z,17Z)-eicosapentaenoylcarnitine [mitochondria] | several | 1.11.1.7 | SLC25A20 | -
Transport into the Mitochondria (Carnitine) | tetradecenoylcarnitine(5) [cytosol] <=> tetradecenoylcarnitine(5) [mitochondria] | several | 2.7.1.28 | SLC25A20 | -
Palmitoyl Coenzyme A:L-Carnitine O-Palmitoyltransferase | L-carnitine + linoleoyl-CoA => CoA + linoleic-carnitine | peroxisome | 2.3.1.21 | CPT1A and CPT2 | 1735445, 1988962, 2355017, 6361812, 7892212
Long-Chain-Fatty-Acid---Coa Ligase | ATP + CoA + palmitolate => AMP + PPi + (2E)-hexadecenoyl-CoA | endoplasmic reticulum | 6.2.1.3 | ACSL4 or ACSL3 or ACSBG2 or SLC27A2 or ACSL1 or ACSL6 or ACSL5 | 8584017
Long-Chain-Fatty-Acid---Coa Ligase | ATP + CoA + palmitolate => AMP + PPi + (2E)-hexadecenoyl-CoA | cytosol | 6.2.1.3 | ACSL4 or ACSL3 or ACSBG2 or SLC27A2 or ACSL1 or ACSL6 or ACSL5 | 8584017
Long-Chain-Fatty-Acid---Coa Ligase | ATP + CoA + 8 H+ + stearidonic acid => AMP + PPi + stearoyl-CoA | endoplasmic reticulum | 6.2.1.3 | ACSL4 or ACSL3 or ACSBG2 or SLC27A2 or ACSL1 or ACSL6 or ACSL5 | 8584017
Long-Chain-Fatty-Acid---Coa Ligase | ATP + CoA + linolenate => AMP + gamma-linolenoyl-CoA + PPi | endoplasmic reticulum | 6.2.1.3 | ACSL4 or ACSL3 or ACSBG2 or SLC27A2 or ACSL1 or ACSL6 or ACSL5 | 8584017 Closed in the default model.
Long-Chain-Acyl Coenzyme A Dehydrogenase | 3-oxooleoyl-CoA + CoA => acetyl-CoA + palmitoleoyl-CoA | mitochondria | 2.3.1.86 | (HADHB and ACAA2) or (ACAA1 and HADHB) | -
RE1516X | FAD + linoleoyl-CoA => FADH2 + trans,cis,cis-2,9,12-octadecatrienoyl-CoA | peroxisome | 1.3.99.13 | ACOX3 or ACOX1 | 10407780, 11356167, 8973539 Closed in the default model.
RE1517X | cis,cis-palmito-7,10-dienoyl-CoA + FAD => FADH2 + trans,cis,cis-2,7,10-hexadecatrienoyl-CoA | peroxisome | 1.3.99.13 | ACOX3 or ACOX1 | 10407780, 11356167, 8973539 Closed in the default model.
RE1518X | cis,cis-myristo-5,8-dienoyl-CoA + FAD => FADH2 + trans-2-cis,cis-5,8-tetradecatrienoyl-CoA | peroxisome | 1.3.99.13 | ACOX3 or ACOX1 | 10407780, 11356167, 8973539 Closed in the default model.
Long-Chain-Fatty-Acid- Coenzyme A Ligase | ATP + CoA + palmitolate => AMP + palmitoleoyl-CoA + PPi | mitochondria | 6.2.1.3 | ACSL4 or ACSL3 or ACSL1 or ACSL6 or ACSL5 | 10479480, 9784915 Closed in the default model.
RE2913X | FAD + palmitoleoyl-CoA => FADH2 + trans,cis-hexadeca-2,9-dienoyl-CoA | peroxisome | 1.3.99.3 | ACOX3 or ACOX1 | 1047780, 11135616, 8973539 Closed in the default model.
RE2914X | (7Z)-tetradecenoyl-CoA + FAD => FADH2 + trans,cis-myristo-2,7-dienoyl-CoA | peroxisome | 1.3.99.3 | ACOX3 or ACOX1 | 1047780, 11135616, 8973539 Closed in the default model.
Acyl Coenzyme A Oxidase | cis,cis-myristo-5,8-dienoyl-CoA + O2 => H2O2 + trans-2-cis,cis-5,8-tetradecatrienoyl-CoA | mitochondria | 1.3.3.6 | ACOX1 | 10407780, 7775433 Closed in the default model.
Dodecenoyl Coenzyme A Isomerase | trans-2-cis,cis-5,8-tetradecatrienoyl-CoA <=> (3E,5Z,8Z)-Tetradecatrienoyl Coenzyme A | mitochondria | 5.3.3.8 | EHHADH or ECI1 or ECI2 | 10407780, 7775433
RE3000M | (3E,5Z,8Z)-Tetradecatrienoyl Coenzyme A <=> Trans-2-Cis,Cis-4,8-Tetradecatrienoyl Coenzyme A | mitochondria | 2.3.1.16 | ECH1 | 10407780, 7775433
2,4-Dienoyl Coenzyme A Reductase (NADPH) | H+ + NADPH + Trans-2-Cis,Cis-4,8-Tetradecatrienoyl Coenzyme A <=> NADP+ + Trans-3-Cis-8-Tetradecadienoyl Coenzyme A | mitochondria | 1.3.1.34 | DECR1 | 10407780, 7775433
Dodecenoyl Coenzyme A Isomerase | Trans-2-Cis-8-Tetradecadienoyl Coenzyme A <=> Trans-3-Cis-8-Tetradecadienoyl Coenzyme A | mitochondria | 5.3.3.8 | EHHADH or ECI1 or ECI2 | 10407780, 7775433
Enoyl Coenzyme A Hydratase | H2O + Trans-2-Cis-8-Tetradecadienoyl Coenzyme A <=> (3S)-3-Hydroxy-Cis-8-Tetradecenoyl Coenzyme A | mitochondria | 4.2.1.17 | HADHA or EHHADH or ECHS1 or HADHB | 10407780, 7775433
3-Hydroxyacyl Coenzyme A Dehydrogenase | NAD+ + (3S)-3-Hydroxy-Cis-8-Tetradecenoyl Coenzyme A <=> H+ + NADH + 3-Oxo-Cis-8-Tetradecenoyl Coenzyme A | mitochondria | 1.1.1.35 | HSD17B10 or EHHADH or HSD17B4 or HADH | 10407780, 7775433
Phytanate- Coenzyme A Ligase | ATP + CoA + phytanic acid <=> AMP + PPi + 3(S)-Phytanoyl Coenzyme A | peroxisome | 6.2.1.24 | SLC27A2 | 11356164
Phytanoyl Coenzyme A Dioxygenase | AKG + O2 + 3(S)-Phytanoyl Coenzyme A => CO2 + succinate + 3(S)-2-Hydroxyphytanoyl Coenzyme A | peroxisome | 1.14.11.18 | PHYH | 8954107
RE3072X | 3(S)-2-Hydroxyphytanoyl Coenzyme A <=> 2(S)-pristanal + formyl-CoA | peroxisome | 1.2.1.3 | HACL1 | 10468558
Long-Chain-Aldehyde Dehydrogenase | 2(S)-pristanal + H2O + NAD+ <=> 2 H+ + NADH + pristanic acid | peroxisome | 1.2.1.48 | - | 11356164, 9662422
Long-Chain-Fatty-Acid- Coenzyme A Ligase | ATP + CoA + pristanic acid <=> (2S)-pristanoyl-CoA + AMP + PPi | peroxisome | 6.2.1.3 | ACSL4 or ACSL3 or SLC27A2 or ACSL1 or ACSL6 or ACSL5 | 11060359, 11356164
Fatty Acid Activation (C15), Peroxisomal | ATP + CoA + pristanic acid => AMP + PPi + Pristanoyl Coenzyme A | peroxisome | - | SLC27A2 | 11591435, 10198260
Peroxisomal Lumped Long Chain Fatty Acid Oxidation | 3 CoA + 3 H2O + 3 NAD+ + 2 O2 + Pristanoyl Coenzyme A => acetyl-CoA + 5 H+ + 2 H2O2 + 3 NADH + 2 propanoyl-CoA + 4,8-Dimethylnonanoyl Coenzyme A | peroxisome | 3.1.4.17 | ACAA1 and ACOX3 and EHHADH and HSD17B4 | 11591435, 12814641, 15599942, 1679347, 7487879, 8188243
Carnitine Dimethyl Nonanoyl Transferase, Revsible, Peroxisomal | L-carnitine + 4,8-Dimethylnonanoyl Coenzyme A <=> CoA + 4,8-dimethylnonanoylcarnitine | peroxisome | 2.3.1.7 | CROT or CRAT | 15464416, 7829107
Peroxisomal Acyl Coenzyme A Thioesterase | H2O + Pristanoyl Coenzyme A => CoA + H+ + pristanic acid | peroxisome | - | ACOT2 | 10944470
Fatty Acid Beta Oxidation (C15Br->C13Br), Peroxisomal | CoA + H2O + NAD+ + O2 + Pristanoyl Coenzyme A => 4,8,12-trimethyltridecanoyl-CoA + H+ + H2O2 + NADH + propanoyl-CoA | peroxisome | - | ACAA1 and ACOX3 and EHHADH and HSD17B4 | 11591435
Fatty Acid Beta Oxidation (C13Br->C11Br), Peroxisomal | 4,8,12-trimethyltridecanoyl-CoA + CoA + H2O + NAD+ + O2 => acetyl-CoA + H+ + H2O2 + NADH + 2,6,10-Trimethyl Undecanoyl Coenzyme A | peroxisome | - | ACAA1 and ACOX3 and EHHADH and HSD17B4 | 11591435
Fatty Acid Beta Oxidation (C11Br->C9Br), Peroxisomal | CoA + H2O + NAD+ + O2 + 2,6,10-Trimethyl Undecanoyl Coenzyme A => H+ + H2O2 + NADH + propanoyl-CoA + 4,8-Dimethylnonanoyl Coenzyme A | peroxisome | - | ACAA1 and ACOX3 and EHHADH and HSD17B4 | 11591435
RE3110R | (6Z,9Z,12Z,15Z)-octadecatetraenoyl-CoA + H+ + malonyl-CoA => CO2 + CoA + 3-keto-eicosa-8,11,14,17-all-cis-tetraenoyl-CoA | endoplasmic reticulum | 3.3.2.9 | ELOVL5 or ELOVL1 or ELOVL6 or ELOVL2 | 10970790
RE3112R | H+ + NADPH + 3-keto-eicosa-8,11,14,17-all-cis-tetraenoyl-CoA <=> NADP+ + 3(S)-hydroxy-all-cis-8,11,14,17-eicosatetraenoyl-CoA | endoplasmic reticulum | 3.1.3.59 | ELOVL1 | 10970790
RE3113R | 3(S)-hydroxy-all-cis-8,11,14,17-eicosatetraenoyl-CoA <=> H2O + eicosa-(2E,8Z,11Z,14Z,17Z)-pentaenoyl-CoA | endoplasmic reticulum | - | ELOVL1 | 10970790
RE3106R | H+ + NADPH + eicosa-(2E,8Z,11Z,14Z,17Z)-pentaenoyl-CoA <=> (8Z,11Z,14Z,17Z)-eicosatetraenoyl-CoA + NADP+ | endoplasmic reticulum | - | ELOVL1 | 10970790
RE3170R | (8Z,11Z,14Z,17Z)-eicosatetraenoyl-CoA + H+ + malonyl-CoA => CO2 + CoA + 3-oxo-docosa-10,13,16,19-all-cis-tetraenoyl-CoA | endoplasmic reticulum | - | ELOVL5 or ELOVL1 or ELOVL6 or ELOVL2 | 10970790
RE3171R | H+ + NADPH + 3-oxo-docosa-10,13,16,19-all-cis-tetraenoyl-CoA <=> NADP+ + 3(S)-hydroxy-docosa-10,13,16,19-all-cis-tetraenoyl-CoA | endoplasmic reticulum | 6.2.1.3 | ELOVL1 | 10970790
RE3172R | 3(S)-hydroxy-docosa-10,13,16,19-all-cis-tetraenoyl-CoA <=> H2O + trans,cis,cis,cis,cis-2,10,13,16,19-docosapentaenoyl-CoA | endoplasmic reticulum | - | ELOVL1 | 10970790
RE3169R | H+ + NADPH + trans,cis,cis,cis,cis-2,10,13,16,19-docosapentaenoyl-CoA <=> 10,13,16,19-docosatetraenoyl-CoA + NADP+ | endoplasmic reticulum | 1.1.1.35 | ELOVL1 | 10970790
RE3174R | 10,13,16,19-docosatetraenoyl-CoA + H+ + malonyl-CoA => CO2 + CoA + 3-oxo-tetracosa-12,15,18,21-all-cis-tetraenoyl-CoA | endoplasmic reticulum | - | ELOVL5 or ELOVL1 or ELOVL6 or ELOVL2 | 10970790
RE3175R | H+ + NADPH + 3-oxo-tetracosa-12,15,18,21-all-cis-tetraenoyl-CoA <=> NADP+ + 3(S)-hydroxy-tetracosa-12,15,18,21-all-cis-tetraenoyl-CoA | endoplasmic reticulum | - | ELOVL1 | 10970790
RE3176R | 3(S)-hydroxy-tetracosa-12,15,18,21-all-cis-tetraenoyl-CoA <=> H2O + trans,cis,cis,cis,cis-2,12,15,18,21-tetracosapentaenoyl-CoA | endoplasmic reticulum | - | ELOVL1 | 10970790

Subsystem: Fatty acid oxidation